AGORA2 Escherichia coli O104 H4 str Ec11 9450: Glutathione metabolism
Organism: Escherichia coli O104 H4 str Ec11 9450
12 reactions and 24 genes.

reaction | equation | compartment | EC | gene rule | PMID
Alanyl Aminopeptidase (Cys-Gly) | L-cysteinylglycine + Water → L-cysteine + Glycine | cytosol | 3.4.11.1, 3.4.11.2, 3.4.11.23, 3.4.13.-, 3.4.13.18 | (WP_001018194.1 or MO3_RS06645) or MO3_RS08140 or MO3_RS18200 or MO3_RS02780 or MO3_RS06190 or MO3_RS03305 or (WP_000133582.1 or MO3_RS17555) or (MO3_RS03305 or MO3_RS07775) | -
Gamma-Glutamylcysteine Synthetase | ATP + L-cysteine + L-glutamate → ADP + gamma-L-Glutamyl-L-cysteine + proton + hydrogenphosphate | cytosol | 6.3.2.2 | WP_000611800.1 or WP_001130707.1 or MO3_RS16880 | -
Glutathione Synthetase | ATP + gamma-L-Glutamyl-L-cysteine + Glycine → ADP + Reduced glutathione + proton + hydrogenphosphate | cytosol | 6.3.2.3 | MO3_RS15525 or WP_000593273.1 | -
Glutathione: 15-HPETE oxidoreductase | 15(S)-HPETE(1-) + 2 Reduced glutathione ⇌ Oxidized glutathione + Water + (15S)-15-Hydroxy-5,8,11-cis-13-trans-eicosatetraenoate | cytosol | - | MO3_RS22165 or WP_001154183.1 | -
glutathione disulfide reductase | 2 Reduced glutathione + Nicotinamide adenine dinucleotide phosphate ⇌ Oxidized glutathione + proton + Nicotinamide adenine dinucleotide phosphate - reduced | cytosol | 1.8.1.7 | WP_000160808.1 or MO3_RS12400 | -
Glutathione Peroxidase | 2 Reduced glutathione + Hydrogen peroxide → Oxidized glutathione + 2 Water | cytosol | 1.11.1.9 | (MO3_RS22165 or WP_001154183.1) or (MO3_RS22165 or WP_001154183.1) | -
Glutathione:poly(4-glutamyl-cysteinyl)glycine 4-glutamylcysteinyltransferase | (gamma-Glutamylcysteine)n-glycine + Reduced glutathione ⇌ [Glu(-Cys)]n+1-Gly + Glycine | cytosol | - | WP_000595090.1 | -
5-Oxoproline Amidohydrolase (ATP-Hydrolysing) (Ir) | 5-oxoprolinate + ATP + 2 Water → ADP + L-glutamate + proton + hydrogenphosphate | cytosol | 3.5.2.9 | MO3_RS15570 or WP_000105559.1 | -
(5-Glutamyl)-peptide:amino-acid 5-glutamyltransferase | L-3-Cyanoalanine + L-glutamate + proton ⇌ gamma-Glutamyl-beta-cyanoalanine + Water | cytosol | 2.3.2.2 | MO3_RS12805 | -
(5-Glutamyl)-peptide:amino-acid 5-glutamyltransferase | L-3-Cyanoalanine + L-glutamate + 2 proton → gamma-Glutamyl-3-aminopropiononitrile + Carbon dioxide + Water | cytosol | 2.3.2.2 | MO3_RS12805 | -
Gamma-glutamyltransferase | L-cysteinylglycine + L-glutamate → Reduced glutathione + Water | cytosol | 2.3.2.2 | MO3_RS12805 | -
trypanothione:hydroperoxide oxidoreductase | N1,N8-Bis(glutathionyl)spermidine + Hydroperoxide ⇌ Water + ROH + Trypanothione disulfide | cytosol | - | WP_001068682.1 | -